Pyrimidine metabolism in Neisseria meningitidis serogroup C (strain 053442)
Subsystem of Path2Models BMID000000141969, a genome-scale metabolic model of Neisseria meningitidis serogroup C (strain 053442). It holds 50 reactions and 59 genes.
The model assigns no subsystems; reactions are grouped by the KEGG pathway of their KEGG reaction, so a group may be only a fragment of its pathway. Arrows are two-way because the pipeline did not curate directions.

reaction | equation | compartment | EC | gene rule | PMID
MNXR56029_i: ATP:UMP phosphotransferase | UDP + ADP ⇌ ATP + UMP(2-) | intracellular | 2.7.4.14, 2.7.4.22, 2.7.4.25, 2.7.4.4 | NMCC_2067 or NMCC_1213 or MetaCyc_GJ7Z_1211_MONOMER or MetaCyc_GJ7Z_2069_MONOMER | -
MNXR56037_i: UMP:diphosphate phospho-alpha-D-ribosyltransferase | uracil + 5-phosphoribosyl diphosphate ⇌ diphosphate(3-) + UMP(2-) | intracellular | 2.4.2.9 | NMCC_0738 or MetaCyc_GJ7Z_736_MONOMER | -
MNXR55810_i: Orotidine-5'-phosphate:diphosphate phospho-alpha-D-ribosyl-transferase | orotate + 5-phosphoribosyl diphosphate ⇌ diphosphate(3-) + orotidine 5'-phosphate(3-) | intracellular | 2.4.2.10 | NMCC_0347 or MetaCyc_GJ7Z_345_MONOMER | -
MNXR3967_i: orotidine-5'-phosphate carboxy-lyase (UMP-forming) | H(+) + orotidine 5'-phosphate(3-) ⇌ CO(2) + UMP(2-) | intracellular | 4.1.1.23 | NMCC_0785 or MetaCyc_GJ7Z_783_MONOMER | -
MNXR3875_i: Uridine 5'-monophosphate phosphohydrolase | H2O + UMP(2-) ⇌ uridine + phosphate | intracellular | 3.1.3.1, 3.1.3.2, 3.1.3.25, 3.1.3.31, 3.1.3.5, 3.1.4.16 | NMCC_1395 | -
MNXR56043_i: GTP:uridine 5'-phosphotransferase | H(+) + uridine + GTP ⇌ H(+) + GDP(2-) + UMP(2-) | intracellular | 2.7.1.48 | - | -
MNXR55181_i: GTP:cytidine 5'-phosphotransferase | H(+) + cytidine + GTP ⇌ H(+) + GDP(2-) + CMP | intracellular | 2.7.1.-, 2.7.1.48 | - | -
MNXR3903_i: Uridine triphosphate pyrophosphohydrolase | H(+) + diphosphate(3-) + UMP(2-) ⇌ UTP (3-) + H2O | intracellular | 3.1.3.31, 3.1.4.1, 3.6.1.19, 3.6.1.23, 3.6.1.8, 3.6.1.9 | NMCC_0587 | -
MNXR59158_i: UTP:RNA uridylyltransferase | diphosphate(3-) + A 3'-phosphopolynucleotide ⇌ UTP (3-) + A 3'-phosphopolynucleotide | intracellular | 2.7.7.48, 2.7.7.52, 2.7.7.6 | NMCC_1570 or NMCC_1984 or NMCC_2012 or NMCC_2013 | -
MNXR59153_i: polyribonucleotide:phosphate uridylyltransferase | UDP + A 3'-phosphopolynucleotide ⇌ A 3'-phosphopolynucleotide + phosphate | intracellular | 2.7.7.8 | NMCC_0722 | -
MNXR59157_i: CTP:RNA cytidylyltransferase (DNA-directed) | A 3'-phosphopolynucleotide + CTP(3-) ⇌ diphosphate(3-) + A 3'-phosphopolynucleotide | intracellular | 2.7.7.48, 2.7.7.6 | NMCC_1570 or NMCC_1984 or NMCC_2012 or NMCC_2013 | -
MNXR59155_i: polyribonucleotide:phosphate cytidylyltransferase | CDP + A 3'-phosphopolynucleotide ⇌ A 3'-phosphopolynucleotide + phosphate | intracellular | 2.7.7.8 | NMCC_0722 | -
MNXR14584_i: Deoxycytidine triphosphate:DNA deoxynucleotidyltransferase (DNA-directed) | diphosphate(3-) + DNA ⇌ dCTP(3-) + DNA | intracellular | 2.7.7.7 | NMCC_0231 or NMCC_0318 or NMCC_0398 or NMCC_0667 or NMCC_0733 or NMCC_1354 or NMCC_1363 or NMCC_1419 or NMCC_1471 | -
MNXR55764_i: ATP:dCDP phosphotransferase | H(+) + ATP + dCDP ⇌ dCTP(3-) + ADP | intracellular | 2.7.4.6 | NMCC_1220 or MetaCyc_GJ7Z_1218_MONOMER | -
MNXR1475_i: dCTP aminohydrolase | H(+) + H2O + dCTP(3-) ⇌ NH4(+) + dUTP(3-) | intracellular | 3.5.4.13, 3.5.4.14 | NMCC_0807 or MetaCyc_GJ7Z_805_MONOMER or MetaCyc_GJ7Z_874_MONOMER | -
MNXR1816_i: dUTP nucleotidohydrolase | H2O + dUTP(3-) ⇌ H(+) + diphosphate(3-) + dUMP | intracellular | 3.6.1.19, 3.6.1.23 | NMCC_0854 or NMCC_0587 or MetaCyc_GJ7Z_852_MONOMER | -
MNXR56041_i: ATP:dUMP phosphotransferase | dUDP + ADP ⇌ dUMP + ATP | intracellular | 2.7.4.14, 2.7.4.22, 2.7.4.25, 2.7.4.4, 2.7.4.9, 2.7.4.- | NMCC_0623 | -
MNXR5095_i: 5,10-Methylenetetrahydrofolate:dUMP C-methyltransferase | (6R)-5,10-methylenetetrahydrofolate + dUMP ⇌ dTMP + dihydrofolate(2-) | intracellular | 2.1.1.45 | NMCC_1620 or MetaCyc_GJ7Z_1617_MONOMER | -
MNXR55303_i: ATP:dTMP phosphotransferase | dTDP + ADP ⇌ dTMP + ATP | intracellular | 2.7.4.12, 2.7.4.9 | NMCC_0623 or MetaCyc_GJ7Z_621_MONOMER | -
MNXR3878_i: Thymidylate 5'-phosphohydrolase | H2O + dTMP ⇌ thymidine + phosphate | intracellular | 3.1.3.35, 3.1.3.5 | NMCC_1395 | -
MNXR5091_i: ATP:thymidine 5'-phosphotransferase | H(+) + dTMP + ADP ⇌ ATP + thymidine | intracellular | 2.7.1.21 | - | -
MNXR5093_i: thymidine:phosphate deoxy-alpha-D-ribosyltransferase | thymidine + phosphate ⇌ thymine + 2-deoxy-alpha-D-ribose 1-phosphate(2-) | intracellular | 2.4.2.2, 2.4.2.4 | - | -
MNXR14585_i: deoxythymidine triphosphate:DNA deoxynucleotidyltransferase (DNA-directed) | diphosphate(3-) + DNA ⇌ dTTP(3-) + DNA | intracellular | 2.7.7.7 | NMCC_0231 or NMCC_0318 or NMCC_0398 or NMCC_0667 or NMCC_0733 or NMCC_1354 or NMCC_1363 or NMCC_1419 or NMCC_1471 | -
MNXR55761_i: ATP:dTDP phosphotransferase | H(+) + dTDP + ATP ⇌ dTTP(3-) + ADP | intracellular | 2.7.4.6 | NMCC_1220 or MetaCyc_GJ7Z_1218_MONOMER | -
MNXR55763_i: ATP:dUDP phosphotransferase | H(+) + ATP + dUDP ⇌ dUTP(3-) + ADP | intracellular | 2.7.4.6 | NMCC_1220 or MetaCyc_GJ7Z_1218_MONOMER | -
MNXR1476_i: CTP aminohydrolase | H(+) + H2O + CTP(3-) ⇌ UTP (3-) + NH4(+) | intracellular | 3.5.4.13 | NMCC_0807 | -
MNXR1317_i: UTP:ammonia ligase (ADP-forming) | 2 H(+) + CTP(3-) + ADP + phosphate ⇌ UTP (3-) + NH4(+) + ATP | intracellular | 6.3.4.2 | NMCC_1456 | -
MNXR1306_i: Cytosine aminohydrolase | H(+) + H2O + cytosine ⇌ NH4(+) + uracil | intracellular | 3.5.4.1 | - | -
MNXR1374_i: Cytidine aminohydrolase | H(+) + H2O + cytidine ⇌ NH4(+) + uridine | intracellular | 3.5.4.5 | - | -
MNXR1478_i: Deoxycytidine aminohydrolase | H(+) + H2O + 2'-deoxycytidine ⇌ NH4(+) + 2'-deoxyuridine | intracellular | 3.5.4.14, 3.5.4.5 | MetaCyc_GJ7Z_874_MONOMER | -
MNXR4548_i: Uridine:phosphate alpha-D-ribosyltransferase | uridine + phosphate ⇌ uracil + alpha-D-ribose 1-phosphate(2-) | intracellular | 2.4.2.2, 2.4.2.3 | - | -
MNXR5306_i: ATP:uridine 5'-phosphotransferase | H(+) + ADP + UMP(2-) ⇌ uridine + ATP | intracellular | 2.7.1.48 | - | -
MNXR55759_i: ATP:UDP phosphotransferase | H(+) + UDP + ATP ⇌ UTP (3-) + ADP | intracellular | 2.7.4.6 | NMCC_1220 or MetaCyc_GJ7Z_1218_MONOMER | -
MNXR32700_i: UTP:L-glutamine amido-ligase (ADP-forming) | 2 H(+) + CTP(3-) + ADP + L-glutamate + phosphate ⇌ UTP (3-) + H2O + ATP + L-glutamine zwitterion | intracellular | 6.3.4.2 | NMCC_1456 or MetaCyc_GJ7Z_1454_MONOMER | -
MNXR33037_i: hydrogen-carbonate:L-glutamine amido-ligase (ADP-forming, carbamate-phosphorylating) | H2O + 2 ATP + L-glutamine zwitterion + bicarbonate ⇌ 2 H(+) + carbamoyl phosphate(2-) + 2 ADP + L-glutamate + phosphate | intracellular | 6.3.5.5 | NMCC_0367 or NMCC_0373 or NMCC_0406 or MetaCyc_GJ7Z_365_MONOMER or MetaCyc_GJ7Z_371_MONOMER or MetaCyc_GJ7Z_404_MONOMER | -
MNXR856_i: carbamoyl-phosphate:L-aspartate carbamoyltransferase | H(+) + N-carbamoyl-L-aspartate(2-) + phosphate ⇌ carbamoyl phosphate(2-) + L-aspartate(1-) | intracellular | 2.1.3.2 | NMCC_2043 or NMCC_2044 or MetaCyc_GJ7Z_2045_MONOMER or MetaCyc_GJ7Z_2046_MONOMER | -
MNXR9364_i: (S)-dihydroorotate:fumarate oxidoreductase | orotate + succinate(2-) ⇌ (S)-dihydroorotate + fumarate(2-) | intracellular | 1.3.98.1 | NMCC_1924 or MetaCyc_GJ7Z_1920_MONOMER | -
MNXR1576_i: (S)-dihydroorotate amidohydrolase | H2O + (S)-dihydroorotate ⇌ H(+) + N-carbamoyl-L-aspartate(2-) | intracellular | 3.5.2.3 | NMCC_0639 or MetaCyc_GJ7Z_637_MONOMER | -
MNXR59294_i: (S)-dihydroorotate:quinone oxidoreductase | orotate + a quinol ⇌ a quinone + (S)-dihydroorotate | intracellular | 1.3.5.2 | NMCC_1924 | -
MNXR5700_i: (S)-dihydroorotate:NAD+ oxidoreductase | H(+) + NADH(2-) + orotate ⇌ (S)-dihydroorotate + NAD(+) | intracellular | 1.3.1.14, 1.3.3.2, 1.3.99.11 | NMCC_1924 or MetaCyc_GJ7Z_1920_MONOMER | -
MNXR55760_i: ATP:CDP phosphotransferase | H(+) + CDP + ATP ⇌ CTP(3-) + ADP | intracellular | 2.7.4.3, 2.7.4.6 | NMCC_1220 or MetaCyc_GJ7Z_1218_MONOMER | -
MNXR55182_i: ATP:CMP phosphotransferase | CDP + ADP ⇌ ATP + CMP | intracellular | 2.7.4.14, 2.7.4.25, 2.7.4.3 | NMCC_1213 or MetaCyc_GJ7Z_1211_MONOMER | -
MNXR3877_i: Cytidine-5'-monophosphate phosphohydrolase | H2O + CMP ⇌ cytidine + phosphate | intracellular | 3.1.3.1, 3.1.3.2, 3.1.3.5 | NMCC_1395 | -
MNXR1376_i: ATP:cytidine 5'-phosphotransferase | H(+) + CMP + ADP ⇌ ATP + cytidine | intracellular | 2.7.1.-, 2.7.1.48, 2.7.1.76 | - | -
MNXR55892_i: 2'-Deoxyuridine 5'-diphosphate:oxidized-thioredoxin 2'-oxidoreductase | thioredoxin + UDP ⇌ thioredoxin disulfide + H2O + dUDP | intracellular | 1.17.4.1 | NMCC_1201 or NMCC_1204 | -
MNXR5117_i: NADPH:oxidized-thioredoxin oxidoreductase | H(+) + thioredoxin disulfide + NADPH ⇌ thioredoxin + NADP(+) | intracellular | 1.6.4.5, 1.8.1.9 | NMCC_1239 or MetaCyc_GJ7Z_1237_MONOMER | -
MNXR55890_i: 2'-Deoxycytidine diphosphate:oxidized-thioredoxin 2'-oxidoreductase | thioredoxin + CDP ⇌ thioredoxin disulfide + H2O + dCDP | intracellular | 1.17.4.1 | NMCC_1201 or NMCC_1204 or MetaCyc_GJ7Z_1199_MONOMER or MetaCyc_GJ7Z_1202_MONOMER | -
MNXR55188_i: ATP:dCMP phosphotransferase | dCDP + ADP ⇌ dCMP(2-) + ATP | intracellular | 2.7.4.14, 2.7.4.25, 2.7.4.- | NMCC_1213 or MetaCyc_GJ7Z_1211_MONOMER | -
MNXR3876_i: 2'-Deoxycytidine 5'-monophosphate phosphohydrolase | H2O + dCMP(2-) ⇌ 2'-deoxycytidine + phosphate | intracellular | 3.1.3.-, 3.1.3.5 | NMCC_1395 | -
MNXR55753_i: dCDP nucleotidohydrolase | H2O + dCDP ⇌ H(+) + dCMP(2-) + phosphate | intracellular | 3.6.1.12, 3.6.1.15, 3.6.1.19, 3.6.1.6, 3.6.1.9 | NMCC_1213 | -